Lysine biosynthesis in Haemophilus influenzae Rd KW20
Subsystem of KBase model GCF_000027305.1, a genome-scale metabolic model of Haemophilus influenzae Rd KW20. It holds 8 reactions and 5 genes.
The model file names no subsystems; reactions are grouped by the subsystem or pathway that their identifiers have in BiGG, VMH, KEGG or MetaCyc, so a group may be only a fragment of its pathway.

1. rxn03012 (rxn03012_c0), EC 3.5.99.-
   L-2-Amino-6-oxopimelate => H2O + H+ + tetrahydrodipicolinate  (cytosol)

2. Succinyl-CoA:2,3,4,5-tetrahydropyridine-2,6-dicarboxylate N-succinyltransferase (rxn03031_c0), EC 2.3.1.117
   CoA + N-Succinyl-L-2-amino-6-oxopimelate => H2O + Succinyl-CoA + tetrahydrodipicolinate  (cytosol)
   Genes: HI1634

3. N-Succinyl-LL-2,6-diaminoheptanedioate amidohydrolase (rxn01973_c0), EC 3.5.1.18
   H2O + N-Succinyl-L-2,6-diaminopimelate <=> Succinate + LL-2,6-Diaminopimelate  (cytosol)
   Genes: HI0102

4. LL-2,6-Diaminoheptanedioate 2-epimerase (rxn01974_c0), EC 5.1.1.7
   LL-2,6-Diaminopimelate <=> meso-2,6-Diaminopimelate  (cytosol)
   Genes: HI0750

5. UDP-N-acetylmuramoyl-L-alanyl-D-glutamate:(L)-meso-2,6-diaminoheptanedioate gamma-ligase (ADP-forming) (rxn02011_c0), EC 6.3.2.13
   ATP + meso-2,6-Diaminopimelate + UDP-N-acetylmuramoyl-L-alanyl-D-glutamate => ADP + Phosphate + H+ + UDP-N-acetylmuramoyl-L-alanyl-D-gamma-glutamyl-meso-2-6-diaminopimelate  (cytosol)
   Genes: HI1133

6. UDP-N-acetylmuramoyl-L-alanyl-D-glutamyl-meso-2,6-diaminoheptanedioate:D-alanyl-D-alanine ligase(ADP-forming) (rxn03164_c0), EC 6.3.2.10, 6.3.2.15
   ATP + Ala-Ala + UDP-N-acetylmuramoyl-L-alanyl-D-gamma-glutamyl-meso-2-6-diaminopimelate => ADP + Phosphate + H+ + UDP-N-acetylmuramoyl-L-alanyl-D-glutamyl-6-carboxy-L-lysyl-D-alanyl- D-alanine  (cytosol)

7. meso-2,6-diaminoheptanedioate carboxy-lyase (L-lysine-forming) (rxn00313_c0), EC 4.1.1.20
   H+ + meso-2,6-Diaminopimelate => CO2 + L-Lysine  (cytosol)
   Genes: HI0727

8. 2,3,4,5-Tetrahydrodipicolinate:NADP+ oxidoreductase (rxn02929_c0), EC 1.3.1.26
   NADPH + H+ + Dihydrodipicolinate => NADP + tetrahydrodipicolinate  (cytosol)

Genes: HI0750, HI1133, HI0727, HI1634, HI0102